iSG_2 (TrinhLab/ctherm-gem): Folate Metabolism
Organism: an organism or community that the file does not name
5 reactions and 6 genes.
The model file names no subsystems; reactions are grouped by the subsystem or pathway that their identifiers have in BiGG, VMH, KEGG or MetaCyc, so a group may be only a fragment of its pathway.

reaction | equation | compartment | EC | gene rule | PMID
DHFOR2: Dihydrofolate:NADP+ oxidoreductase One carbon pool by folate / Folate biosynthesis EC:1.5.1.3 | 7,8-Dihydrofolate + NADP+ → Folate + H+ + NADPH | cytosol | - | CLO1313_RS05255 | -
FTHFLi: Formate-tetrahydrofolate ligase | ATP + Formate + 5,6,7,8-Tetrahydrofolate → 10-Formyltetrahydrofolate + ADP + Phosphate | cytosol | 6.3.4.3 | CLO1313_RS00160 or CLO1313_RS05155 or purH [CLO1313_RS05160] | -
MTHFC: Methenyltetrahydrofolate cyclohydrolase | H2O + 5,10-Methenyltetrahydrofolate ⇌ 10-Formyltetrahydrofolate + H+ | cytosol | 1.5.1.15, 3.5.4.9 | CLO1313_RS05690 | -
MTHFD: Methylenetetrahydrofolate dehydrogenase (NADP) | 5,10-Methylenetetrahydrofolate + NADP+ ⇌ 5,10-Methenyltetrahydrofolate + NADPH | cytosol | 1.5.1.5 | CLO1313_RS05690 | -
THFGLUS: Tetrahydrofolate:L-glutamate gamma-ligase (ADP-forming) | ATP + L-Glutamate + 5,6,7,8-Tetrahydrofolate → ADP + Phosphate + Tetrahydrofolyl-[Glu](2) | cytosol | 6.3.2.17 | CLO1313_RS04435 | -

Genes: CLO1313_RS05255, CLO1313_RS00160, CLO1313_RS05155, purH, CLO1313_RS05690, CLO1313_RS04435